# Nucleotide metabolism - Campylobacter fetus subsp. fetus 82-40
KEGG pathway cff01232
Organism: Campylobacter fetus subsp. fetus 82-40 (Prokaryotes > Bacteria > Campylobacterota > Campylobacter)
Derived from the reference map by orthology, which does not show that the pathway is active here.
Class: Pathway map

Deoxyribonucleotide biosynthesis, ADP/GDP/CDP/UDP => dATP/dGTP/dCTP/dUTP (module M00053, complete in this genome):
1. ADP => dADP. dADP + Thioredoxin disulfide + H2O <=> Thioredoxin + ADP (R02017, EC 1.17.4.1). Catalysed by ribonucleoside-diphosphate reductase alpha chain: CFF8240_1820; ribonucleoside-diphosphate reductase beta chain: CFF8240_0029.
2. dADP <=> dATP. ATP + dADP <=> ADP + dATP (R01137, EC 2.7.4.6). Catalysed by nucleoside-diphosphate kinase: ndk (CFF8240_0233).
3. New starting compound: GDP => dGDP. dGDP + Thioredoxin disulfide + H2O <=> GDP + Thioredoxin (R02019, EC 1.17.4.1). Catalysed by ribonucleoside-diphosphate reductase alpha chain: CFF8240_1820; ribonucleoside-diphosphate reductase beta chain: CFF8240_0029.
4. dGDP <=> dGTP. ATP + dGDP <=> ADP + dGTP (R01857, EC 2.7.4.6). Catalysed by nucleoside-diphosphate kinase: ndk.
5. New starting compound: CDP => dCDP. dCDP + Thioredoxin disulfide + H2O <=> Thioredoxin + CDP (R02024, EC 1.17.4.1). Catalysed by ribonucleoside-diphosphate reductase alpha chain: CFF8240_1820; ribonucleoside-diphosphate reductase beta chain: CFF8240_0029.
6. dCDP <=> dCTP. ATP + dCDP <=> ADP + dCTP (R02326, EC 2.7.4.6). Catalysed by nucleoside-diphosphate kinase: ndk.
7. New starting compound: UDP <=> dUDP. dUDP + Thioredoxin disulfide + H2O <=> Thioredoxin + UDP (R02018, EC 1.17.4.1). Catalysed by ribonucleoside-diphosphate reductase alpha chain: CFF8240_1820; ribonucleoside-diphosphate reductase beta chain: CFF8240_0029.
8. dUDP <=> dUTP. ATP + dUDP <=> ADP + dUTP (R02331, EC 2.7.4.6). Catalysed by nucleoside-diphosphate kinase: ndk.

Guanine ribonucleotide biosynthesis, IMP => GDP,GTP (module M00050, complete in this genome):
1. IMP => Xanthosine 5'-phosphate. IMP + NAD+ + H2O <=> Xanthosine 5'-phosphate + NADH + H+ (R01130, EC 1.1.1.205). Catalysed by IMP dehydrogenase: guaB (CFF8240_0612).
2. Xanthosine 5'-phosphate => GMP. ATP + Xanthosine 5'-phosphate + Ammonia <=> AMP + Diphosphate + GMP (R01230, EC 6.3.5.2). Catalysed by GMP synthase (glutamine-hydrolysing): CFF8240_1264. Alternatively: ATP + Xanthosine 5'-phosphate + L-Glutamine + H2O <=> AMP + Diphosphate + GMP + L-Glutamate (R01231, EC 6.3.5.2). Catalysed by GMP synthase (glutamine-hydrolysing): CFF8240_1264.
3. GMP <=> GDP. ATP + GMP <=> ADP + GDP (R00332, EC 2.7.4.8). Catalysed by guanylate kinase: CFF8240_1436.
4. GDP <=> GTP. ATP + GDP <=> ADP + GTP (R00330, EC 2.7.4.6). Catalysed by nucleoside-diphosphate kinase: ndk.

Pyrimidine ribonucleotide biosynthesis, UMP => UDP/UTP,CDP/CTP (module M00052, complete in this genome):
1. UMP <=> UDP. ATP + UMP <=> ADP + UDP (R00158, EC 2.7.4.22). Catalysed by uridylate kinase: pyrH (CFF8240_1214).
2. UDP <=> UTP. ATP + UDP <=> ADP + UTP (R00156, EC 2.7.4.6). Catalysed by nucleoside-diphosphate kinase: ndk.
3. UTP => CTP. ATP + UTP + Ammonia <=> ADP + Orthophosphate + CTP (R00571, EC 6.3.4.2). Catalysed by CTP synthase: pyrG (CFF8240_1754). Alternatively: ATP + UTP + L-Glutamine + H2O <=> ADP + Orthophosphate + CTP + L-Glutamate (R00573, EC 6.3.4.2). Catalysed by CTP synthase: pyrG.
4. CTP <=> CDP. ATP + CDP <=> ADP + CTP (R00570, EC 2.7.4.6). Catalysed by nucleoside-diphosphate kinase: ndk.

Adenine ribonucleotide biosynthesis, IMP => ADP,ATP (module M00049, complete in this genome):
1. IMP => N6-(1,2-Dicarboxyethyl)-AMP. GTP + IMP + L-Aspartate <=> GDP + Orthophosphate + N6-(1,2-Dicarboxyethyl)-AMP (R01135, EC 6.3.4.4). Catalysed by adenylosuccinate synthase: purA (CFF8240_0370).
2. N6-(1,2-Dicarboxyethyl)-AMP => AMP. N6-(1,2-Dicarboxyethyl)-AMP <=> Fumarate + AMP (R01083, EC 4.3.2.2). Catalysed by adenylosuccinate lyase: purB (CFF8240_1819).
3. AMP <=> ADP. ATP + AMP <=> 2 ADP (R00127, EC 2.7.4.3). Catalysed by adenylate kinase: CFF8240_1197.
4. ADP <=> ATP. ATP + NDP <=> ADP + Nucleoside triphosphate (R00331, EC 2.7.4.6). Catalysed by nucleoside-diphosphate kinase: ndk.

Pyrimidine deoxyribonucleotide biosynthesis, UDP => dTTP (module M00938, partly present):
1. UDP <=> dUDP. Reaction R02018 (CFF8240_1820, CFF8240_0029), as in step 7 of module M00053.
2. dUDP <=> dUTP. Reaction R02331 (ndk), as in step 8 of module M00053.
3. dUTP => dUMP. Reaction R02100. No gene is listed for this step.
4. dUMP => dTMP. 5,10-Methylenetetrahydrofolate + dUMP + NADPH + H+ <=> Tetrahydrofolate + dTMP + NADP+ (R06613, EC 2.1.1.148). Catalysed by thymidylate synthase (FAD): thyX (CFF8240_1800).
5. dTMP => dTDP. ATP + dTMP <=> ADP + dTDP (R02094, EC 2.7.4.9). Catalysed by dTMP kinase: tmk (CFF8240_0893).
6. dTDP <=> dTTP. ATP + dTDP <=> ADP + dTTP (R02093, EC 2.7.4.6). Catalysed by nucleoside-diphosphate kinase: ndk.

Adenine ribonucleotide degradation, AMP => Urate (module M00958, partly present):
1. AMP => IMP. Reaction R00181. No gene is listed for this step.
2. IMP => Inosine. IMP + H2O <=> Inosine + Orthophosphate (R01126, EC 3.1.3.5). Catalysed by 5'/3'-nucleotidase: surE (CFF8240_0325); 5'-nucleotidase / UDP-sugar diphosphatase: CFF8240_1753.
3. From the substrate of step 1: AMP => Adenosine. AMP + H2O <=> Adenosine + Orthophosphate (R00183, EC 3.1.3.5). Catalysed by 5'/3'-nucleotidase: surE; 5'-nucleotidase / UDP-sugar diphosphatase: CFF8240_1753.
4. Adenosine => Inosine. Adenosine + H2O <=> Inosine + Ammonia (R01560, EC 3.5.4.4). Catalysed by purine-nucleoside/S-methyl-5'-thioadenosine phosphorylase / adenosine deaminase: CFF8240_1444.
5. Inosine <=> Hypoxanthine. Inosine + Orthophosphate <=> Hypoxanthine + alpha-D-Ribose 1-phosphate (R01863, EC 2.4.2.1). Catalysed by purine-nucleoside/S-methyl-5'-thioadenosine phosphorylase / adenosine deaminase: CFF8240_1444.
6. Hypoxanthine => Xanthine. Reaction R01768 or R01769. No gene is listed for this step.
7. Xanthine => Urate. Reaction R02103 or R02107. No gene is listed for this step.

Guanine ribonucleotide degradation, GMP => Urate (module M00959, partly present):
1. GMP => Guanosine. GMP + H2O <=> Guanosine + Orthophosphate (R01227, EC 3.1.3.5). Catalysed by 5'/3'-nucleotidase: surE; 5'-nucleotidase / UDP-sugar diphosphatase: CFF8240_1753.
2. Guanosine <=> Guanine. Guanosine + Orthophosphate <=> Guanine + alpha-D-Ribose 1-phosphate (R02147, EC 2.4.2.1). Catalysed by purine-nucleoside/S-methyl-5'-thioadenosine phosphorylase / adenosine deaminase: CFF8240_1444.
3. Guanine => Xanthine. Reaction R01676. No gene is listed for this step.
4. Xanthine => Urate. Reaction R02103 or R02107. No gene is listed for this step.

Further reactions:
* Adenine <=> AMP. AMP + Diphosphate <=> Adenine + 5-Phospho-alpha-D-ribose 1-diphosphate (R00190, EC 2.4.2.7). Catalysed by adenine phosphoribosyltransferase: apt (CFF8240_1169).
* dGMP => Deoxyguanosine. dGMP + H2O <=> Deoxyguanosine + Orthophosphate (R01968, EC 3.1.3.5). Catalysed by 5'/3'-nucleotidase: surE; 5'-nucleotidase / UDP-sugar diphosphatase: CFF8240_1753.
* Guanine => GMP. GMP + Diphosphate <=> Guanine + 5-Phospho-alpha-D-ribose 1-diphosphate (R01229, EC 2.4.2.22). Catalysed by xanthine phosphoribosyltransferase: CFF8240_0582.
* dGMP <=> dGDP. ATP + dGMP <=> ADP + dGDP (R02090, EC 2.7.4.8). Catalysed by guanylate kinase: CFF8240_1436.
* Uracil => UMP. UMP + Diphosphate <=> Uracil + 5-Phospho-alpha-D-ribose 1-diphosphate (R00966, EC 2.4.2.9). Catalysed by uracil phosphoribosyltransferase: upp (CFF8240_1559).
* UMP => Uridine. UMP + H2O <=> Uridine + Orthophosphate (R00963, EC 3.1.3.5). Catalysed by 5'/3'-nucleotidase: surE; 5'-nucleotidase / UDP-sugar diphosphatase: CFF8240_1753.
* CMP => Cytidine. CMP + H2O <=> Cytidine + Orthophosphate (R00511, EC 3.1.3.5). Catalysed by 5'/3'-nucleotidase: surE; 5'-nucleotidase / UDP-sugar diphosphatase: CFF8240_1753.
* dUMP => dUDP. ATP + dUMP <=> ADP + dUDP (R02098, EC 2.7.4.9). Catalysed by dTMP kinase: tmk.
* dUMP => Deoxyuridine. dUMP + H2O <=> Deoxyuridine + Orthophosphate (R02102, EC 3.1.3.5). Catalysed by 5'/3'-nucleotidase: surE; 5'-nucleotidase / UDP-sugar diphosphatase: CFF8240_1753.
* dCMP => Deoxycytidine. dCMP + H2O <=> Deoxycytidine + Orthophosphate (R01664, EC 3.1.3.5). Catalysed by 5'/3'-nucleotidase: surE; 5'-nucleotidase / UDP-sugar diphosphatase: CFF8240_1753.
* dCTP => dUTP. dCTP + H2O <=> dUTP + Ammonia (R02325, EC 3.5.4.13). Catalysed by dCTP deaminase: dcd (CFF8240_1566).
* dTMP => Thymidine. dTMP + H2O <=> Thymidine + Orthophosphate (R01569, EC 3.1.3.5). Catalysed by 5'/3'-nucleotidase: surE; 5'-nucleotidase / UDP-sugar diphosphatase: CFF8240_1753.
* dTTP => dTMP. dTTP + H2O <=> dTMP + Diphosphate (R11323, EC 3.6.1.-). Catalysed by nucleoside triphosphate pyrophosphatase: CFF8240_1031.
* Adenosine <=> Adenine. Adenosine + Orthophosphate <=> Adenine + alpha-D-Ribose 1-phosphate (R01561, EC 2.4.2.1). Catalysed by purine-nucleoside/S-methyl-5'-thioadenosine phosphorylase / adenosine deaminase: CFF8240_1444.
* Xanthine => Xanthosine 5'-phosphate. Xanthosine 5'-phosphate + Diphosphate <=> Xanthine + 5-Phospho-alpha-D-ribose 1-diphosphate (R02142, EC 2.4.2.22). Catalysed by xanthine phosphoribosyltransferase: CFF8240_0582.
* Xanthosine 5'-phosphate => Xanthosine. Xanthosine 5'-phosphate + H2O <=> Xanthosine + Orthophosphate (R02719, EC 3.1.3.5). Catalysed by 5'/3'-nucleotidase: surE; 5'-nucleotidase / UDP-sugar diphosphatase: CFF8240_1753.
* ATP => dATP. ATP + Formate <=> dATP + CO2 + H2O (R11634, EC 1.1.98.6). Catalysed by ribonucleoside-triphosphate reductase (formate): nrdD (CFF8240_0021).
* GTP => dGTP. GTP + Formate <=> dGTP + CO2 + H2O (R11633, EC 1.1.98.6). Catalysed by ribonucleoside-triphosphate reductase (formate): nrdD.
* UTP => UMP. UTP + H2O <=> UMP + Diphosphate (R00662, EC 3.6.1.-). Catalysed by nucleoside triphosphate pyrophosphatase: CFF8240_1031.
* UTP => dUTP. UTP + Formate <=> dUTP + CO2 + H2O (R11635, EC 1.1.98.6). Catalysed by ribonucleoside-triphosphate reductase (formate): nrdD.
* CTP => CMP. CTP + H2O <=> CMP + Diphosphate (R00515, EC 3.6.1.-). Catalysed by nucleoside triphosphate pyrophosphatase: CFF8240_1031.
* CTP => dCTP. CTP + Formate <=> dCTP + CO2 + H2O (R11636, EC 1.1.98.6). Catalysed by ribonucleoside-triphosphate reductase (formate): nrdD.
* XTP => Xanthosine 5'-phosphate. XTP + H2O <=> Xanthosine 5'-phosphate + Diphosphate (R02720, EC 3.6.1.66). Catalysed by XTP/dITP diphosphohydrolase: CFF8240_0274.
* dIDP <=> dITP. ATP + dIDP <=> ADP + dITP (R03530, EC 2.7.4.6). Catalysed by nucleoside-diphosphate kinase: ndk.
* dITP => 2'-Deoxyinosine 5'-phosphate. dITP + H2O <=> 2'-Deoxyinosine 5'-phosphate + Diphosphate (R03531, EC 3.6.1.66). Catalysed by XTP/dITP diphosphohydrolase: CFF8240_0274.
* 2'-Deoxyinosine 5'-phosphate => Deoxyinosine. 2'-Deoxyinosine 5'-phosphate + H2O <=> Deoxyinosine + Orthophosphate (R12958, EC 3.1.3.5). Catalysed by 5'/3'-nucleotidase: surE; 5'-nucleotidase / UDP-sugar diphosphatase: CFF8240_1753.
* IDP <=> ITP. ATP + IDP <=> ADP + ITP (R00722, EC 2.7.4.6). Catalysed by nucleoside-diphosphate kinase: ndk.
* dAMP <=> dADP. ATP + dAMP <=> ADP + dADP (R01547, EC 2.7.4.3). Catalysed by adenylate kinase: CFF8240_1197.
* dAMP => Deoxyadenosine. dAMP + H2O <=> Deoxyadenosine + Orthophosphate (R02088, EC 3.1.3.5). Catalysed by 5'/3'-nucleotidase: surE; 5'-nucleotidase / UDP-sugar diphosphatase: CFF8240_1753.

Modules complete in this genome:
* Adenine ribonucleotide biosynthesis, IMP => ADP,ATP (M00049)
* Guanine ribonucleotide biosynthesis, IMP => GDP,GTP (M00050)
* Pyrimidine ribonucleotide biosynthesis, UMP => UDP/UTP,CDP/CTP (M00052)
* Deoxyribonucleotide biosynthesis, ADP/GDP/CDP/UDP => dATP/dGTP/dCTP/dUTP (M00053)
